328812.163 (emmamglass/ProbioticsAndWomensHealth): Benzoate degradation
Organism: Parabacteroides goldsteinii
4 reactions and 5 genes.
The model file names no subsystems; reactions are grouped by the subsystem or pathway that their identifiers have in BiGG, VMH, KEGG or MetaCyc, so a group may be only a fragment of its pathway.
Gene identifiers with a prefix, such as pse:NH8B_3548, appear to be sequence matches in KEGG and can belong to other species.

1. 2-Hydroxy-4-oxobutane-1,2,4-tricarboxylate 2,3-hydro-lyase (rxn03089_c), EC 4.2.1.83
   4-Carboxy-4-hydroxy-2-oxoadipate <-> 4-Oxalomesaconate + H2O  (cytosol)
   Genes: pse:NH8B_3548

2. 4-Carboxymuconolactone carboxy-lyase (rxn02483_c), EC 4.1.1.44
   4-Carboxymuconolactone + H+ -> 3-oxoadipate-enol-lactone + CO2  (cytosol)
   Genes: vbc:C5Q97_18630 or parc:CI960_07510 or chk:D4L85_34125

3. 4-Hydroxy-4-Methyl-2-Oxoglutarate Pyruvate-Lyase (Pyruvate-Forming) (rxn00004_c), EC 4.1.3.17
   Parapyruvate <-> 2 Pyruvate  (cytosol)
   Genes: slq:M495_16775

4. 4-Carboxy-4-Hydroxy-2-Oxoadipate Oxaloacetate-Lyase (Pyruvate-Forming) (rxn00255_c), EC 4.1.3.17
   4-Carboxy-4-hydroxy-2-oxoadipate <-> Pyruvate + Oxaloacetate  (cytosol)
   Genes: slq:M495_16775

Genes: pse:NH8B_3548, vbc:C5Q97_18630, parc:CI960_07510, chk:D4L85_34125, slq:M495_16775